One subsystem of Ochrobactrum_A_rhizosphaerae_MAG_03__testmultiplegenomes.RAST.fbamodel (TheMEMOLab/SalmonMicrobialGenomeAtlas_SMGA), a genome-scale metabolic model of an organism or community that the file does not name: 10 reactions and 3 genes.
The model file names no subsystems; reactions are grouped by the subsystem or pathway that their identifiers have in BiGG, VMH, KEGG or MetaCyc, so a group may be only a fragment of its pathway.

1. 1-hydroxy-2-methyl-2-(E)-butenyl 4-diphosphate reductase (dmpp), EC 1.17.1.2
   NADH + H+ + 1-Hydroxy-2-methyl-2-butenyl 4-diphosphate → H2O + NAD + DMAPP  (cytosol_0)
   Genes: Ochrobactrum_A_rhizosphaerae_MAG_03__testmultiplegenomes.RAST.CDS.3612

2. Dimethylallyl-diphosphate:isopentenyl-diphosphate, EC 2.5.1.1
   DMAPP + Isopentenyldiphosphate → Geranyldiphosphate + H+ + PPi  (cytosol_0)
   Genes: unknown gene

3. Geranyl-diphosphate:isopentenyl-diphosphate geranyltrans-transferase, EC 2.5.1.10
   Geranyldiphosphate + Isopentenyldiphosphate → H+ + PPi + Farnesyldiphosphate  (cytosol_0)
   Genes: unknown gene

4. (2E,6E)-farnesyl-diphosphate:isopentenyl-diphosphate farnesyltranstransferase (adding 4 isopentenyl units), EC 2.5.1.30
   Farnesyldiphosphate + 4 Isopentenyldiphosphate → all-trans-Heptaprenyl diphosphate + 4 H+ + 4 PPi  (cytosol_0)
   Genes: unknown gene

5. isopentenyl-diphosphate:NAD(P)+ oxidoreductase, EC 1.17.1.2
   NADPH + H+ + 1-Hydroxy-2-methyl-2-butenyl 4-diphosphate → H2O + NADP + Isopentenyldiphosphate  (cytosol_0)
   Genes: Ochrobactrum_A_rhizosphaerae_MAG_03__testmultiplegenomes.RAST.CDS.3612

6. 2E 6E farnesyl diphosphate isopentenyl diphosphate cistransferase adding 8 isopentenyl units, EC 2.5.1.31
   7 Isopentenyldiphosphate + trans,trans,cis-Geranylgeranyl diphosphate → 7 H+ + 7 PPi + Bactoprenyl diphosphate  (cytosol_0)
   Genes: unknown gene

7. 1-Deoxy-D-xylulose-5-phosphate isomeroreductase, EC 1.1.1.267
   H+ + 1-deoxy-D-xylulose5-phosphate + NADPH → 2-C-methyl-D-erythritol4-phosphate + NADP  (cytosol_0)
   Genes: unknown gene

8. CTP: 2-C-Methyl-D-erythritol 4-phosphate cytidylyltransferase, EC 2.7.7.60
   CTP + 2-C-methyl-D-erythritol4-phosphate → PPi + 4--cytidine5-diphospho-2-C-methyl-D-erythritol  (cytosol_0)
   Genes: Ochrobactrum_A_rhizosphaerae_MAG_03__testmultiplegenomes.RAST.CDS.886

9. ATP 4 Cytidine 5 diphospho 2 C methyl D erythritol 2 phosphotransferase, EC 2.7.1.148
   ATP + 4--cytidine5-diphospho-2-C-methyl-D-erythritol → ADP + H+ + 2-phospho-4--cytidine5-diphospho-2-C-methyl-D-erythritol  (cytosol_0)
   Genes: Ochrobactrum_A_rhizosphaerae_MAG_03__testmultiplegenomes.RAST.CDS.1251

10. 2 Phospho 4 cytidine 5 diphospho 2 C methyl D erythritol CMP lyase cyclizing, EC 4.6.1.12
   2-phospho-4--cytidine5-diphospho-2-C-methyl-D-erythritol ⇌ CMP + 2-C-methyl-D-erythritol2-4-cyclodiphosphate  (cytosol_0)
   Genes: Ochrobactrum_A_rhizosphaerae_MAG_03__testmultiplegenomes.RAST.CDS.886

Genes: Ochrobactrum_A_rhizosphaerae_MAG_03__testmultiplegenomes.RAST.CDS.886, Ochrobactrum_A_rhizosphaerae_MAG_03__testmultiplegenomes.RAST.CDS.1251, Ochrobactrum_A_rhizosphaerae_MAG_03__testmultiplegenomes.RAST.CDS.3612

Subsystem: Terpenoid backbone biosynthesis